Carbohydrate Metabolism in an organism or community that the file does not name
Subsystem of SRR9275472.asm1 (Gibbons-Lab/2021_microbiome_course_data), a genome-scale metabolic model of an organism or community that the file does not name. It holds 5 reactions and 2 genes.
The model file names no subsystems; reactions are grouped by the subsystem or pathway that their identifiers have in BiGG, VMH, KEGG or MetaCyc, so a group may be only a fragment of its pathway.

1. Alpha-D-Glucose 1-epimerase
   D-Glucose <=> Beta-D-Glucose  (cytosol)

2. ATP D-glucose 6-phosphotransferase
   ATP + Beta-D-Glucose => ADP + Beta D glucose 6 phosphate + H+  (cytosol)
   Genes: k141_37_81

3. Hexokinase (D-glucose:ATP)
   ATP + D-Glucose => ADP + D-Glucose 6-phosphate + H+  (cytosol)
   Genes: k141_37_81

4. Hexokinase (D-fructose:ATP)
   ATP + D-Fructose => ADP + D-Fructose 6-phosphate + H+  (cytosol)
   Genes: k141_62_11

5. Ribokinase reversible
   ATP + D-Ribose => ADP + Alpha-D-Ribose 5-phosphate + H+  (cytosol)
   Genes: k141_62_11